Merdicola_sp001915925_corn_gapFilled_adapted (ParkinsonLab/Chicken_microbiome): Reactions with no subsystem (part 1 of 2)
Organism: an organism or community that the file does not name
341 reactions and 12 genes.

reaction | equation | compartment | EC | gene rule | PMID
Uracil permease | H+ [extracellular space] + Uracil [extracellular space] <-> H+ [cytosol] + Uracil [cytosol] | several | 2.A.40.-.- | k141_883_6272_7591 | -
transport of uracil [extraorganism-cytosol](secondary symport) | H+ [extracellular space] + Uracil [periplasm] <-> H+ [cytosol] + Uracil [cytosol] | several | - | k141_883_6272_7591 | -
Guanosine ion-coupled transport | H+ [extracellular space] + Guanosine [extracellular space] <-> H+ [cytosol] + Guanosine [cytosol] | several | - | k141_374_14580_13006 | -
transport of guanosine [extraorganism-cytosol](secondary symport) | H+ [extracellular space] + Guanosine [periplasm] <-> H+ [cytosol] + Guanosine [cytosol] | several | - | k141_374_14580_13006 | -
INSt2r | H+ [extracellular space] + Inosine [extracellular space] <-> H+ [cytosol] + Inosine [cytosol] | several | - | k141_374_14580_13006 | -
transport of inosine [extraorganism-cytosol](secondary symport) | H+ [extracellular space] + Inosine [periplasm] <-> H+ [cytosol] + Inosine [cytosol] | several | - | k141_374_14580_13006 | -
ADNt2r | H+ [extracellular space] + Adenosine [extracellular space] <-> H+ [cytosol] + Adenosine [cytosol] | several | - | k141_374_14580_13006 | -
transport of adenosine [extraorganism-cytosol](secondary symport) | H+ [extracellular space] + Adenosine [periplasm] <-> H+ [cytosol] + Adenosine [cytosol] | several | - | k141_374_14580_13006 | -
iron (II) transport via ABC system | H2O [cytosol] + ATP [cytosol] + Fe2+ [extracellular space] -> Phosphate [cytosol] + H+ [cytosol] + ADP [cytosol] + Fe2+ [cytosol] | several | - | k141_374_12941_11157 or k141_812_1557_3485 | -
Bacterial Gram-positive biomass reaction | 36.5026 H2O + 41.3099 ATP + 0.25153 L-Serine + 0.00516549 NAD + 0.00516549 CoA + 0.00516549 NADP + 0.31049 L-Alanine + 0.475007 Glycine + 0.0652348 GTP + 0.375631 L-Lysine + 0.172125 L-Aspartate + 0.0401911 CTP + 0.0434226 UTP + 0.00516549 Tetrahydrofolate + 0.00516549 10-Formyltetrahydrofolate + 0.0142772 dATP + 0.21682 L-Threonine + 0.02779 dGTP + 0.00189231 Bactoprenyl diphosphate + 0.00516549 Heme + 0.00729432 Mn2+ + 0.00729432 Zn2+ + 0.00729432 Co2+ + 0.00729432 fe3 + 0.00516549 ACP + 0.00729432 Ca2+ + 0.00729432 Cu2+ + 0.00729432 Fe2+ + 0.128856 L-Tyrosine + 0.172125 L-Asparagine + 0.313819 L-Isoleucine + 0.403209 L-Leucine + 0.131709 L-Methionine + 0.186865 L-Proline + 0.0632392 L-Tryptophan + 0.357087 L-Valine + 0.302882 L-Glutamate + 0.00729432 K+ + 0.00729432 Mg + 0.0660921 L-Cysteine + 0.0142772 TTP + 0.02779 dCTP + 0.224428 L-Arginine + 0.302882 L-Glutamine + 0.0950965 L-Histidine + 0.204458 L-Phenylalanine + 0.00729432 Sulfate + 0.00729432 Cl- + 0.00516549 GSH + 0.00516549 S-Adenosyl-L-methionine + 0.00516549 FAD + 0.00516549 TPP + 0.00516549 Putrescine + 0.00516549 Spermidine + 0.00516549 5-Methyltetrahydrofolate + 0.00516549 Pyridoxal phosphate + 0.00516549 Riboflavin + 0.00516549 Calomide + 0.00516549 Siroheme + 0.00868944 Phosphatidylglycerol dioctadecanoyl + 0.00868944 Stearoylcardiolipin (B. subtilis) + 0.00868944 Diisoheptadecanoylphosphatidylglycerol + 0.00868944 Isoheptadecanoylcardiolipin (B. subtilis) + 0.00868944 Dianteisoheptadecanoylphosphatidylglycerol + 0.00868944 Anteisoheptadecanoylcardiolipin (B. subtilis) + 0.00868944 phosphatidylethanolamine dioctadecanoyl + 0.00868944 Dianteisoheptadecanoylphosphatidylethanolamine + 0.00868944 Diisoheptadecanoylphosphatidylethanolamine + 0.00189231 tcam + 0.00189231 Peptidoglycan polymer (n subunits) + 0.00189231 glycerol teichoic acid (n=45), linked, unsubstituted + 0.00189231 glycerol teichoic acid (n=45), linked, D-ala substituted + 0.00189231 glycerol teichoic acid (n=45), linked, glucose substituted + 0.00189231 Stearoyllipoteichoic acid (n=24), linked, unsubstituted + 0.00189231 Isoheptadecanoyllipoteichoic acid (n=24), linked, unsubstituted + 0.00189231 Anteisoheptadecanoyllipoteichoic acid (n=24), linked, unsubstituted + 0.00189231 Stearoyllipoteichoic acid (n=24), linked, glucose substituted + 0.00189231 Isoheptadecanoyllipoteichoic acid (n=24), linked, glucose substituted + 0.00189231 Anteisoheptadecanoyllipoteichoic acid (n=24), linked, glucose substituted + 0.00189231 Stearoyllipoteichoic acid (n=24), linked, N-acetyl-D-glucosamine + 0.00189231 Isoheptadecanoyllipoteichoic acid (n=24), linked, N-acetyl-D-glucosamine + 0.00189231 Anteisoheptadecanoyllipoteichoic acid (n=24), linked, N-acetyl-D-glucosamine + 0.00189231 Stearoyllipoteichoic acid (n=24), linked, D-alanine substituted + 0.00189231 Isoheptadecanoyllipoteichoic acid (n=24), linked, D-alanine substituted + 0.00189231 Anteisoheptadecanoyllipoteichoic acid (n=24), linked, D-alanine substituted -> 0.285898 PPi + 41.2497 Phosphate + 41.257 H+ + 41.257 ADP + 0.00516549 apo-ACP + 0.00516549 Dimethylbenzimidazole + 0.00516549 Cobinamide + 0.00756924 Peptidoglycan polymer (n-1 subunits) + Biomass | cytosol | - | - | -
Nicotinate-nucleotide:dimethylbenzimidazole phospho-D-ribosyltransferase | Dimethylbenzimidazole + Nicotinate ribonucleotide <-> H+ + Niacin + alpha-Ribazole 5'-phosphate | cytosol | 2.4.2.21 | - | -
Nicotinate D-ribonucleotide:diphosphate phosphoribosyltransferase | PRPP + Niacin -> PPi + Nicotinate ribonucleotide | cytosol | 2.4.2.11 | - | -
ATP:nicotinamide-nucleotide adenylyltransferase | ATP + Nicotinate ribonucleotide <-> PPi + Deamido-NAD | cytosol | 2.7.7.18 | - | -
deamido-NAD+:ammonia ligase (AMP-forming) | ATP + NH3 + Deamido-NAD -> PPi + 2 H+ + AMP + NAD | cytosol | 6.3.1.5 | - | -
alpha-ribazole 5-phosphate phosphatase | H2O + alpha-Ribazole 5'-phosphate -> Phosphate + alpha-Ribazole | cytosol | 3.1.3.73 | - | -
Adenosylcobalamin 5'-phosphate synthase | alpha-Ribazole + Adenosylcobinamide-GDP <-> H+ + Calomide + GMP | cytosol | 2.7.8.26 | - | -
ATP:GMP phosphotransferase | H+ + ATP + GMP <-> ADP + GDP | cytosol | 2.7.4.8 | - | -
ATP:cobinamide Cobeta-adenosyltransferase | ATP + Cobinamide <-> Triphosphate + Adenosyl cobinamide | cytosol | 2.5.1.17 | - | -
rxn04413 | GTP + Adenosyl cobinamide -> H+ + GDP + Adenosyl cobinamide phosphate | cytosol | 2.7.1.156 | - | -
Adenosyl cobinamide phosphate guanyltransferase | GTP + Adenosyl cobinamide phosphate <-> PPi + Adenosylcobinamide-GDP | cytosol | 2.7.7.62 | - | -
CoA:apo-[acyl-carrier-protein] pantetheinephosphotransferase | CoA + apo-ACP <-> H+ + ACP + Adenosine 3-5-bisphosphate | cytosol | 2.7.8.7 | - | -
Adenosine 3',5'-bisphosphate 3'-phosphohydrolase | H2O + Adenosine 3-5-bisphosphate -> Phosphate + AMP | cytosol | 3.1.3.7 | - | -
Teichoic acid (unsubstituted) export | Peptidoglycan polymer (n-1 subunits) + Prenol-45n teichoic acid <-> H+ + Undecaprenylphosphate + glycerol teichoic acid (n=45), linked, unsubstituted | cytosol | 7.5.2.4, 3.6.3.40 | - | -
UDP-N-acetyl-D-glucosamine:undecaprenyl-phosphate N-acetyl-D-glucosamine phosphotransferase | UDP-N-acetylglucosamine + Undecaprenylphosphate <-> UMP + Undecaprenyl diphospho N-acetyl-glucosamine | cytosol | 2.7.8.33 | - | -
TECA4S | H2O + 30 UDP-glucose + 30 UDP-N-acetyl-D-galactosamine <-> 30 H+ + 30 UMP + 30 UDP + tcam | cytosol | - | - | -
UDP-N-acetyl-D-mannosamine:N-acetyl-beta-D-glucosaminyldiphosphoundecaprenol beta-1,4-N-acetylmannosaminyltransferase | UDP-N-acetyl-D-mannosamine + Undecaprenyl diphospho N-acetyl-glucosamine <-> UDP + N-Acetyl-beta-D-mannosaminyl-1,4-N-acetyl-D- glucosaminyldiphosphoundecaprenol | cytosol | 2.4.1.187 | - | -
CDP-glycerol:poly(glycerophosphate) glycerophosphotransferase | 45 CDPglycerol + N-Acetyl-beta-D-mannosaminyl-1,4-N-acetyl-D- glucosaminyldiphosphoundecaprenol <-> 45 H+ + 45 CMP + Prenol-45n teichoic acid | cytosol | 2.7.8.12 | - | -
D-alanine-poly(phosphoribitol) ligase | 45 ATP + 45 D-Alanine + Prenol-45n teichoic acid -> 45 PPi + 90 H+ + 45 AMP + Prenol-45n teichoic acid-alanine substituted | cytosol | 6.1.1.13 | - | -
Teichoic acid (D-alanine substituted) export | Peptidoglycan polymer (n-1 subunits) + Prenol-45n teichoic acid-alanine substituted <-> H+ + Undecaprenylphosphate + glycerol teichoic acid (n=45), linked, D-ala substituted | cytosol | 7.5.2.4, 3.6.3.40 | - | -
Teichoic acid (glucose substituted) export | Peptidoglycan polymer (n-1 subunits) + Prenol-45n teichoic acid-glucose substituted <-> H+ + Undecaprenylphosphate + glycerol teichoic acid (n=45), linked, glucose substituted | cytosol | 7.5.2.4, 3.6.3.40 | - | -
Poly(glycerol-phosphate) alpha-glucosyltransferase | 45 UDP-glucose + Prenol-45n teichoic acid <-> 45 UDP + Prenol-45n teichoic acid-glucose substituted | cytosol | 2.4.1.52 | - | -
Peptidoglycan subunit synthesis | Undecaprenyl-diphospho-N-acetylmuramoyl--N-acetylglucosamine-L-ala-D-glu-meso-2-6-diaminopimeloyl-D-ala-D-ala + Peptidoglycan polymer (n-1 subunits) <-> Bactoprenyl diphosphate + Peptidoglycan polymer (n subunits) | cytosol | - | - | -
protoheme ferro-lyase (protoporphyrin-forming) | Fe2+ + Protoporphyrin <-> 2 H+ + Heme | cytosol | 4.99.1.1 | - | -
heme-transporting ATPase | H2O [cytosol] + ATP [cytosol] + Heme [cytosol] -> Phosphate [cytosol] + H+ [cytosol] + ADP [cytosol] + Heme [extracellular space] | several | 3.6.3.41 | k141_374_12941_11157 | -
Heme transport via ABC system | H2O [cytosol] + ATP [cytosol] + Heme [extracellular space] -> Phosphate [cytosol] + H+ [cytosol] + ADP [cytosol] + Heme [cytosol] | several | - | k141_374_12941_11157 | -
sirohydrochlorin ferrochelatase | Fe2+ + Sirohydrochlorin <-> 2 H+ + Siroheme | cytosol | - | - | -
Na(+)-transporting ATPase | H2O [cytosol] + ATP [cytosol] + Na+ [cytosol] -> Phosphate [cytosol] + H+ [cytosol] + ADP [cytosol] + Na+ [extracellular space] | several | 3.6.3.7, 7.2.2.1, 7.2.2.3 | k141_583_1581_4142 or k141_640_5720_8344 or k141_875_1009_2820 | -
Xanthosine transport via proton symport | H+ [extracellular space] + Xanthosine [extracellular space] <-> H+ [cytosol] + Xanthosine [cytosol] | several | - | k141_374_14580_13006 | -
deoxyguanosine transport in via proton symport (periplasm) | H+ [extracellular space] + Deoxyguanosine [extracellular space] <-> H+ [cytosol] + Deoxyguanosine [cytosol] | several | - | k141_374_14580_13006 | -
Mercury (Hg+2) ABC transporter (periplasm) | H2O [cytosol] + ATP [cytosol] + Hg2+ [cytosol] -> Phosphate [cytosol] + H+ [cytosol] + ADP [cytosol] + Hg2+ [extracellular space] | several | - | k141_812_1557_3485 | -
K(+)-importing ATPase | H2O [cytosol] + ATP [cytosol] + K+ [extracellular space] -> Phosphate [cytosol] + H+ [cytosol] + ADP [cytosol] + K+ [cytosol] | several | 3.6.3.10, 3.6.3.12, 7.2.2.d | k141_583_1581_4142 or k141_640_5789_8353 or k141_875_1009_2820 | -
Mg2+-importing ATPase | H2O [cytosol] + ATP [cytosol] + Mg [extracellular space] -> Phosphate [cytosol] + H+ [cytosol] + ADP [cytosol] + Mg [cytosol] | several | 3.6.3.2, 7.2.2.m | k141_583_1581_4142 or k141_640_5723_8350 | -
Lead (Pb+2) ABC transporter | H2O [cytosol] + ATP [cytosol] + Pb [cytosol] -> Phosphate [cytosol] + H+ [cytosol] + ADP [cytosol] + Pb [extracellular space] | several | - | k141_812_1557_3485 | -
H+/K+ gastric/non-gastric P-ATPase and ABC ATPase | H2O [cytosol] + ATP [cytosol] + K+ [extracellular space] -> Phosphate [cytosol] + ADP [cytosol] + H+ [extracellular space] + K+ [cytosol] | several | - | k141_583_1581_4142 or k141_640_5789_8353 or k141_875_1009_2820 | -
Na+/K+-exchanging ATPase | H2O [cytosol] + ATP [cytosol] + Na+ [cytosol] + K+ [extracellular space] -> Phosphate [cytosol] + H+ [cytosol] + ADP [cytosol] + Na+ [extracellular space] + K+ [cytosol] | several | - | k141_583_1581_4142 or k141_640_5789_8353 or k141_875_1009_2820 | -
H2Ot5 | H2O [extracellular space] <-> H2O [cytosol] | several | - | - | -
Ammonia transport via diffusion | NH3 [extracellular space] <-> NH3 [cytosol] | several | - | - | -
CO2 transporter via diffusion | CO2 [extracellular space] <-> CO2 [cytosol] | several | - | - | -
O2 transport via diffusion | O2 [extracellular space] <-> O2 [cytosol] | several | - | - | -
5-Methylthio-D-ribose transport in/out via proton symport | H+ [extracellular space] + 5-Methylthio-D-ribose [extracellular space] <-> H+ [cytosol] + 5-Methylthio-D-ribose [cytosol] | several | - | - | -
acetate reversible transport via proton symport | H+ [extracellular space] + Acetate [extracellular space] <-> H+ [cytosol] + Acetate [cytosol] | several | 2.A.1.13.- | - | -
Na+/Acetate symport (periplasm) | Na+ [extracellular space] + Acetate [extracellular space] <-> Acetate [cytosol] + Na+ [cytosol] | several | - | - | -
propionate transp or t in via proton symp or t | H+ [extracellular space] + Propionate [extracellular space] <-> H+ [cytosol] + Propionate [cytosol] | several | 2.A.20.-.- | - | -
Urea transport via facilitate diffusion | Urea [extracellular space] <-> Urea [cytosol] | several | - | - | -
(R)-Propane-1,2-diol transport via diffusion (extracellular to periplasm) | (R)-1,2-Propanediol [cytosol] <-> (R)-1,2-Propanediol [extracellular space] | several | - | - | -
(S)-Propane-1,2-diol transport via diffusion (extracellular to periplasm) | 1,2-Propanediol [cytosol] <-> 1,2-Propanediol [extracellular space] | several | - | - | -
Cyanide transport via diffusion (extracellular to periplasm) | HCN [cytosol] <-> HCN [extracellular space] | several | - | - | -
Dimethyl sulfoxide transport via diffusion (extracellular to periplasm) | DMSO [cytosol] <-> DMSO [extracellular space] | several | - | - | -
Dimethyl sulfide transport via diffusion (extracellular to periplasm) | Methyl sulfide [cytosol] <-> Methyl sulfide [extracellular space] | several | - | - | -
ethanol transport via diffusion (extracellular to periplasm) | Ethanol [cytosol] <-> Ethanol [extracellular space] | several | - | - | -
Glyceraldehyde transport via diffusion (extracellular to periplasm) | D-Glyceraldehyde [cytosol] <-> D-Glyceraldehyde [extracellular space] | several | - | - | -
hydrogen peroxide transport via diffusion (external) | H2O2 [cytosol] <-> H2O2 [extracellular space] | several | - | - | -
Indole transport via diffusion (extracellular to periplasm) | indol [cytosol] <-> indol [extracellular space] | several | - | - | -
molybdate transport via diffusion (extracellular to periplasm) | Molybdate [cytosol] <-> Molybdate [extracellular space] | several | - | - | -
nitrious oxide transport via diffusion (extracellular to periplasm) | Nitrous oxide [cytosol] <-> Nitrous oxide [extracellular space] | several | - | - | -
nitric oxide transport via diffusion (extracellular to periplasm) | NO [cytosol] <-> NO [extracellular space] | several | - | - | -
propanal transport via diffusion (extracellular to periplasm) | Propanal [cytosol] <-> Propanal [extracellular space] | several | - | - | -
Trimethylamine N-oxide transport via diffusion (extracellular to periplasm) | (CH3)3NO [cytosol] <-> (CH3)3NO [extracellular space] | several | - | - | -
Methanethiol Transport | MTTL [extracellular space] <-> MTTL [cytosol] | several | - | - | -
Methane Transport | Methane [extracellular space] <-> Methane [cytosol] | several | - | - | -
Methanol diffusion | Methanol [extracellular space] <-> Methanol [cytosol] | several | - | - | -
methanol:NAD+ oxidoreductase | NAD + Methanol <-> H+ + NADH + Formaldehyde | cytosol | 1.1.1.244 | - | -
formaldehyde transport via diffusion (extracellular to periplasm) | Formaldehyde [cytosol] <-> Formaldehyde [extracellular space] | several | - | - | -
dimethylglycine dehydrogenase | H2O + H+ + FAD + Dimethylglycine <-> Formaldehyde + Sarcosine + FADH2 | cytosol | 1.5.99.2 | - | -
S-Adenosyl-L-methionine:glycine N-methyltransferase | Glycine + S-Adenosyl-L-methionine <-> H+ + S-Adenosyl-homocysteine + Sarcosine | cytosol | 2.1.1.156, 2.1.1.162, 2.1.1.20 | - | -
S-Adenosyl-L-methionine:uroporphyrin-III C-methyltransferase | 2 S-Adenosyl-L-methionine + UroporphyrinogenIII <-> H+ + 2 S-Adenosyl-homocysteine + Precorrin 2 | cytosol | 2.1.1.107 | - | -
S-adenosyl-L-methionine:N,N-dimethylglycine N-methyltransferase | H+ + S-Adenosyl-homocysteine + BET -> S-Adenosyl-L-methionine + Dimethylglycine | cytosol | 2.1.1.-, 2.1.1.157, 2.1.1.161 | - | -
coproporphyrinogen-III:S-adenosyl-L-methionine oxidoreductase(decarboxylating) | 2 S-Adenosyl-L-methionine + CoproporphyrinogenIII -> 2 CO2 + 2 L-Methionine + ProtoporphyrinogenIX + 2 5'-Deoxyadenosine | cytosol | 1.3.98.3 | - | -
ATP:L-methionine S-adenosyltransferase | H2O + ATP + L-Methionine -> PPi + Phosphate + H+ + S-Adenosyl-L-methionine | cytosol | 2.5.1.6 | - | -
L-methionine reversible transport via proton symport | H+ [extracellular space] + L-Methionine [extracellular space] <-> H+ [cytosol] + L-Methionine [cytosol] | several | - | - | -
protoporphyrinogen oxidase (anaerobic) | 3 Fumarate + ProtoporphyrinogenIX -> Protoporphyrin + 3 Succinate | cytosol | 1.3.3.4 | - | -
Transport of succinate, extracellular | 2 H+ [extracellular space] + Succinate [extracellular space] <-> 2 H+ [cytosol] + Succinate [cytosol] | several | 2.A.56.-.- | - | -
5-deoxyadenosine phosphorylase | Phosphate + 5'-Deoxyadenosine -> Adenine + 5-Deoxyribose-1-phosphate | cytosol | - | - | -
AMP:diphosphate phospho-D-ribosyltransferase | Adenine + PRPP -> PPi + H+ + AMP | cytosol | 2.4.2.7 | - | -
S-methyl-5-thioribose-1-phosphate isomerase | 5-Deoxyribose-1-phosphate <-> 5-deoxy-D-ribulose-1-phosphate-c0 | cytosol | - | - | -
5-deoxyribulose-1-phosphate aldolase | 5-deoxy-D-ribulose-1-phosphate-c0 <-> Acetaldehyde + Glycerone-phosphate | cytosol | - | - | -
acetaldehyde transport via diffusion (extracellular to periplasm) | Acetaldehyde [cytosol] <-> Acetaldehyde [extracellular space] | several | - | - | -
sn-Glycerol-3-phosphate:NAD+ 2-oxidoreductase | H+ + NADH + Glycerone-phosphate -> NAD + Glycerol-3-phosphate | cytosol | 1.1.1.8, 1.1.1.94 | - | -
CTP:sn-glycerol-3-phosphate cytidylyltransferase | CTP + Glycerol-3-phosphate <-> PPi + CDPglycerol | cytosol | 2.7.7.39 | - | -
stearoyl-lipoteichoic acid synthesis (n=24), linked, unsubstituted | 24 CDPglycerol + Diglucosyl-1,2 distearoylglycerol <-> 24 H+ + 24 CMP + Stearoyllipoteichoic acid (n=24), linked, unsubstituted | cytosol | 2.7.8.12 | - | -
stearoyl-lipoteichoic acid synthesis (n=24), linked, glucose substituted | 24 UDP-glucose + Stearoyllipoteichoic acid (n=24), linked, unsubstituted <-> 24 UDP + Stearoyllipoteichoic acid (n=24), linked, glucose substituted | cytosol | 2.4.1.52 | - | -
stearoyl-lipoteichoic acid synthesis (n=24), linked, N-acetylglucosamine substituted | 24 UDP-N-acetylglucosamine + Stearoyllipoteichoic acid (n=24), linked, unsubstituted <-> 24 UDP + Stearoyllipoteichoic acid (n=24), linked, N-acetyl-D-glucosamine | cytosol | 2.7.8.- | - | -
stearoyl-lipoteichoic acid synthesis (n=24), unlinked, D-alanine substituted | 24 ATP + 24 D-Alanine + Stearoyllipoteichoic acid (n=24), linked, unsubstituted -> 24 PPi + 48 H+ + 24 AMP + Stearoyllipoteichoic acid (n=24), linked, D-alanine substituted | cytosol | - | - | -
isoheptadecanoyl-lipoteichoic acid synthesis (n=24), linked, unsubstituted | 24 CDPglycerol + Diglucosyl-1,2 diisoheptadecanoylglycerol <-> 24 H+ + 24 CMP + Isoheptadecanoyllipoteichoic acid (n=24), linked, unsubstituted | cytosol | 2.7.8.12 | - | -
isoheptadecanoyl-lipoteichoic acid synthesis (n=24), linked, glucose substituted | 24 UDP-glucose + Isoheptadecanoyllipoteichoic acid (n=24), linked, unsubstituted <-> 24 UDP + Isoheptadecanoyllipoteichoic acid (n=24), linked, glucose substituted | cytosol | 2.4.1.52 | - | -
isoheptadecanoyl-lipoteichoic acid synthesis (n=24), linked, N-acetylglucosamine substituted | 24 UDP-N-acetylglucosamine + Isoheptadecanoyllipoteichoic acid (n=24), linked, unsubstituted <-> 24 UDP + Isoheptadecanoyllipoteichoic acid (n=24), linked, N-acetyl-D-glucosamine | cytosol | 2.7.8.- | - | -
isoheptadecanoyl-lipoteichoic acid synthesis (n=24), unlinked, D-alanine substituted | 24 ATP + 24 D-Alanine + Isoheptadecanoyllipoteichoic acid (n=24), linked, unsubstituted -> 24 PPi + 48 H+ + 24 AMP + Isoheptadecanoyllipoteichoic acid (n=24), linked, D-alanine substituted | cytosol | - | - | -
anteisoheptadecanoyl-lipoteichoic acid synthesis (n=24), linked, unsubstituted | 24 CDPglycerol + Diglucosyl-1,2 dianteisoheptadecanoylglycerol <-> 24 H+ + 24 CMP + Anteisoheptadecanoyllipoteichoic acid (n=24), linked, unsubstituted | cytosol | 2.7.8.12 | - | -
anteisoheptadecanoyl-lipoteichoic acid synthesis (n=24), linked, glucose substituted | 24 UDP-glucose + Anteisoheptadecanoyllipoteichoic acid (n=24), linked, unsubstituted <-> 24 UDP + Anteisoheptadecanoyllipoteichoic acid (n=24), linked, glucose substituted | cytosol | 2.4.1.52 | - | -
anteisoheptadecanoyl-lipoteichoic acid synthesis (n=24), linked, N-acetylglucosamine substituted | 24 UDP-N-acetylglucosamine + Anteisoheptadecanoyllipoteichoic acid (n=24), linked, unsubstituted <-> 24 UDP + Anteisoheptadecanoyllipoteichoic acid (n=24), linked, N-acetyl-D-glucosamine | cytosol | 2.7.8.- | - | -
anteisoheptadecanoyl-lipoteichoic acid synthesis (n=24), unlinked, D-alanine substituted | 24 ATP + 24 D-Alanine + Anteisoheptadecanoyllipoteichoic acid (n=24), linked, unsubstituted -> 24 PPi + 48 H+ + 24 AMP + Anteisoheptadecanoyllipoteichoic acid (n=24), linked, D-alanine substituted | cytosol | - | - | -
Phosphatidylglycerol synthase (n-C18:0) | Glycerol-3-phosphate + CDP-1,2-dioctadecanoylglycerol -> CMP + Phosphatidylglycerophosphate dioctadecanoyl | cytosol | 2.7.8.5 | - | -
phosphatidylglycerol phosphate phosphatase (n-C18:0) | H2O + Phosphatidylglycerophosphate dioctadecanoyl -> Phosphate + H+ + Phosphatidylglycerol dioctadecanoyl | cytosol | 3.1.3.27 | - | -
stearoyl-cardiolipin synthase | 2 Phosphatidylglycerol dioctadecanoyl <-> Glycerol + Stearoylcardiolipin (B. subtilis) | cytosol | - | - | -
isoheptadecanoyl-cardiolipin synthase | 2 Diisoheptadecanoylphosphatidylglycerol <-> Glycerol + Isoheptadecanoylcardiolipin (B. subtilis) | cytosol | - | - | -
anteisoheptadecanoyl-cardiolipin synthase | 2 Dianteisoheptadecanoylphosphatidylglycerol <-> Glycerol + Anteisoheptadecanoylcardiolipin (B. subtilis) | cytosol | - | - | -
acyl-CoA:sn-glycerol-3-phosphate 1-O-acyltransferase | Glycerol-3-phosphate + strcoa -> CoA + 1-octadecanoyl-sn-glycerol 3-phosphate | cytosol | 2.3.1.15 | - | -
stearoyl-1-acylglycerol-3-phosphate O-acyltransferase | H+ + strcoa + 1-octadecanoyl-sn-glycerol 3-phosphate -> CoA + 1,2-dioctadecanoyl-sn-glycerol 3-phosphate | cytosol | 2.3.1.51 | - | -
CDP-diacylglycerol synthetase (n-C18:0) | CTP + 1,2-dioctadecanoyl-sn-glycerol 3-phosphate -> PPi + H+ + CDP-1,2-dioctadecanoylglycerol | cytosol | 2.7.7.41 | - | -
Phosphatidylserine syntase (n-C18:0) | L-Serine + CDP-1,2-dioctadecanoylglycerol -> 2 H+ + CMP + phosphatidylserine dioctadecanoyl | cytosol | 2.7.8.8 | - | -
Phosphatidylserine decarboxylase (n-C18:0) | 2 H+ + phosphatidylserine dioctadecanoyl -> CO2 + phosphatidylethanolamine dioctadecanoyl | cytosol | 4.1.1.65 | - | -
Phosphatidate phosphatase (n-C18:0) | H2O + 1,2-dioctadecanoyl-sn-glycerol 3-phosphate -> Phosphate + H+ + 1,2-Diacyl-sn-glycerol dioctadecanoyl | cytosol | 3.1.3.4 | - | -
stearoyl-UDP-glucosyltransferase (monoglucosyl) | UDP-glucose + 1,2-Diacyl-sn-glycerol dioctadecanoyl <-> UDP + Monoglucosyl-1,2 distearoylglycerol | cytosol | - | - | -
stearoyl-UDP-glucosyltransferase (diglucosyl) | UDP-glucose + Monoglucosyl-1,2 distearoylglycerol <-> UDP + Diglucosyl-1,2 distearoylglycerol | cytosol | - | - | -
isoheptadecanoyl-glycerol-3-phosphate O-acyltransferase | Glycerol-3-phosphate + fa11coa -> CoA + 1-isoheptadecanoyl-sn-glycerol 3-phosphate | cytosol | 2.3.1.15 | - | -
isoheptadecanoyl-1-acylglycerol-3-phosphate O-acyltransferase | fa11coa + 1-isoheptadecanoyl-sn-glycerol 3-phosphate -> H+ + CoA + 1,2-diisoheptadecanoyl-sn-glycerol 3-phosphate | cytosol | 2.3.1.51 | - | -
isoheptadecanoyl-phosphatidate cytidylyltransferase | CTP + 1,2-diisoheptadecanoyl-sn-glycerol 3-phosphate <-> PPi + H+ + CDP-1,2-diisoheptadecanoylglycerol | cytosol | 2.7.7.41 | - | -
isoheptadecanoyl-CDPdiacylglycerol-serine O-phosphatidyltransferase | L-Serine + CDP-1,2-diisoheptadecanoylglycerol -> 2 H+ + CMP + Diisoheptadecanoylphosphatidylserine | cytosol | 2.7.8.8 | - | -
isoheptadecanoyl-phosphatidylserine decarboxylase | 2 H+ + Diisoheptadecanoylphosphatidylserine <-> CO2 + Diisoheptadecanoylphosphatidylethanolamine | cytosol | 4.1.1.65 | - | -
isoheptadecanoyl-CDPdiacylglycerol:sn-glycerol-3-phosphate 3-phosphatidyltransferase | Glycerol-3-phosphate + CDP-1,2-diisoheptadecanoylglycerol <-> CMP + Diisoheptadecanoylphosphatidylglycerophosphate | cytosol | 2.7.8.5 | - | -
isoheptadecanoyl-Phosphatidylglycerophosphate phosphohydrolase | H2O + Diisoheptadecanoylphosphatidylglycerophosphate -> Phosphate + H+ + Diisoheptadecanoylphosphatidylglycerol | cytosol | 3.1.3.27 | - | -
isoheptadecanoyl-phosphatidic acid phosphatase | H2O + 1,2-diisoheptadecanoyl-sn-glycerol 3-phosphate -> Phosphate + H+ + 1,2-Diisoheptadecanoyl-sn-glycerol | cytosol | 3.1.3.4 | - | -
isoheptadecanoyl-UDP-glucosyltransferase (monoglucosyl) | UDP-glucose + 1,2-Diisoheptadecanoyl-sn-glycerol <-> UDP + Monoglucosyl-1,2 diisoheptadecanoylglycerol | cytosol | - | - | -
isoheptadecanoyl-UDP-glucosyltransferase (diglucosyl) | UDP-glucose + Monoglucosyl-1,2 diisoheptadecanoylglycerol <-> UDP + Diglucosyl-1,2 diisoheptadecanoylglycerol | cytosol | - | - | -
anteisoheptadecanoyl-glycerol-3-phosphate O-acyltransferase | Glycerol-3-phosphate + fa12coa -> CoA + 1-anteisoheptadecanoyl-sn-glycerol 3-phosphate | cytosol | 2.3.1.15 | - | -
anteisoheptadecanoyl-1-acylglycerol-3-phosphate O-acyltransferase | fa12coa + 1-anteisoheptadecanoyl-sn-glycerol 3-phosphate -> H+ + CoA + 1,2-dianteisoheptadecanoyl-sn-glycerol 3-phosphate | cytosol | 2.3.1.51 | - | -
anteisoheptadecanoyl-phosphatidate cytidylyltransferase | CTP + 1,2-dianteisoheptadecanoyl-sn-glycerol 3-phosphate <-> PPi + H+ + CDP-1,2-dianteisoheptadecanoylglycerol | cytosol | 2.7.7.41 | - | -
anteisoheptadecanoyl-CDPdiacylglycerol-serine O-phosphatidyltransferase | L-Serine + CDP-1,2-dianteisoheptadecanoylglycerol -> 2 H+ + CMP + Dianteisoheptadecanoylphosphatidylserine | cytosol | 2.7.8.8 | - | -
anteisoheptadecanoyl-phosphatidylserine decarboxylase | 2 H+ + Dianteisoheptadecanoylphosphatidylserine <-> CO2 + Dianteisoheptadecanoylphosphatidylethanolamine | cytosol | 4.1.1.65 | - | -
anteisoheptadecanoyl-CDPdiacylglycerol:sn-glycerol-3-phosphate 3-phosphatidyltransferase | Glycerol-3-phosphate + CDP-1,2-dianteisoheptadecanoylglycerol <-> CMP + Dianteisoheptadecanoylphosphatidylglycerophosphate | cytosol | 2.7.8.5 | - | -
anteisoheptadecanoyl-Phosphatidylglycerophosphate phosphohydrolase | H2O + Dianteisoheptadecanoylphosphatidylglycerophosphate -> Phosphate + H+ + Dianteisoheptadecanoylphosphatidylglycerol | cytosol | 3.1.3.27 | - | -
anteisoheptadecanoyl-phosphatidic acid phosphatase | H2O + 1,2-dianteisoheptadecanoyl-sn-glycerol 3-phosphate -> Phosphate + H+ + 1,2-Dianteisoheptadecanoyl-sn-glycerol | cytosol | 3.1.3.4 | - | -
anteisoheptadecanoyl-UDP-glucosyltransferase (monoglucosyl) | UDP-glucose + 1,2-Dianteisoheptadecanoyl-sn-glycerol <-> UDP + Monoglucosyl-1,2 dianteisoheptadecanoylglycerol | cytosol | - | - | -
anteisoheptadecanoyl-UDP-glucosyltransferase (diglucosyl) | UDP-glucose + Monoglucosyl-1,2 dianteisoheptadecanoylglycerol <-> UDP + Diglucosyl-1,2 dianteisoheptadecanoylglycerol | cytosol | - | - | -
L-aspartate oxidase | L-Aspartate + Glycerone-phosphate + FAD -> 2 H2O + Phosphate + Quinolinate + FADH2 | cytosol | - | - | -
Nicotinate-nucleotide:pyrophosphate phosphoribosyltransferase (carboxylating) | H+ + PRPP + Quinolinate -> PPi + CO2 + Nicotinate ribonucleotide | cytosol | 2.4.2.19 | - | -
sirohydrochlorin dehydrogenase | NADP + Precorrin 2 <-> 2 H+ + NADPH + Sirohydrochlorin | cytosol | - | - | -
Nitrogen exchange, diffusion | N2 [extracellular space] <-> N2 [cytosol] | several | - | - | -
Ex16 | hn [extracellular space] <-> hn [cytosol] | several | - | - | -
TrnRxn_cpd03662 | n-Butanol [cytosol] <-> n-Butanol [extracellular space] | several | - | - | -
Acetone diffusion | Acetone [cytosol] <-> Acetone [extracellular space] | several | - | - | -
rxn90023_c0 | 1,3-Propanediol [cytosol] <-> 1,3-Propanediol [extracellular space] | several | - | - | -
5-aminolevulinate hydro-lyase (adding 5-aminolevulinate and cyclizing; porphobilinogen-forming) | 2 5-Aminolevulinate -> 2 H2O + H+ + Porphobilinogen | cytosol | 4.2.1.24 | - | -
porphobilinogen:(4-[2-carboxyethyl]-3-[carboxymethyl]pyrrol-2-yl)methyltransferase (hydrolysing) | H2O + 4 Porphobilinogen -> 4 NH3 + Hydroxymethylbilane | cytosol | 2.5.1.61, 4.3.1.8 | - | -
Hydroxymethylbilane hydro-lyase(cyclizing) | Hydroxymethylbilane <-> H2O + UroporphyrinogenIII | cytosol | 4.2.1.75 | - | -
Uroporphyrinogen-III carboxy-lyase | 4 H+ + UroporphyrinogenIII -> 4 CO2 + CoproporphyrinogenIII | cytosol | 4.1.1.37 | - | -
ATP:NAD+ 2'-phosphotransferase | ATP + NAD -> H+ + ADP + NADP | cytosol | 2.7.1.23 | - | -
ATP:carbamate phosphotransferase | ATP + NH3 + CO2 <-> 2 H+ + ADP + Carbamoylphosphate | cytosol | 2.7.2.2 | - | -
Carbamoyl-phosphate:L-aspartate carbamoyltransferase | L-Aspartate + Carbamoylphosphate <-> Phosphate + H+ + N-Carbamoyl-L-aspartate | cytosol | 2.1.3.2 | - | -
(S)-Dihydroorotate amidohydrolase | H2O + S-Dihydroorotate <-> H+ + N-Carbamoyl-L-aspartate | cytosol | 3.5.2.3 | - | -
Carbamoyl-phosphate:putrescine carbamoyltransferase | Putrescine + Carbamoylphosphate <-> Phosphate + H+ + N-Carbamoylputrescine | cytosol | 2.1.3.6 | - | -